One subsystem of AGORA2 Eubacterium rectale DSM 17629, a genome-scale metabolic model of Eubacterium rectale DSM 17629, version 2.01: 7 reactions and 12 genes.

reaction | equation | compartment | EC | gene rule | PMID
glutamate racemase | D-Glutamate <-> L-glutamate | cytosol | 5.1.1.3 | 657318.4.48.peg | -
L-Alanine Transaminase | 2-Oxoglutarate + L-alanine <-> L-glutamate + Pyruvate | cytosol | 2.6.1.2 | 657318.4.2161.peg | -
Glutamine Synthetase | ATP + L-glutamate + Ammonium -> ADP + L-glutamine + H+ + phosphate | cytosol | 6.3.1.2 | 657318.4.2436_18.peg or 657318.4.64_19.peg | -
L-Glutamate:NADP+ oxidoreductase (transaminating) | 2 L-glutamate + NADP+ <-> 2-Oxoglutarate + L-glutamine + H+ + NADPH | cytosol | 1.4.1.13 | EUR_18420 and (EUR_14120 or EUR_18430 or EUR_10600) | -
glutamate dehydrogenase (NADP) | L-glutamate + H2O + NADP+ <-> 2-Oxoglutarate + H+ + NADPH + Ammonium | cytosol | 1.4.1.4 | 657318.4.374_8.peg | -
glutamate synthase (NADH2) | 2-Oxoglutarate + L-glutamine + H+ + NADH -> 2 L-glutamate + NAD+ | cytosol | 1.4.1.13 | 657318.4.1190_1.peg or 657318.4.1658_2.peg or 657318.4.1659_1.peg | -
Glutamate Decarboxylase | L-glutamate + H+ -> 4-Aminobutanoate + CO2 | cytosol | 4.1.1.15 | - | -

Subsystem: Glutamate metabolism